Pathway: Nitrogen metabolism - Sinorhizobium meliloti 2011
KEGG pathway smel00910
Organism: Sinorhizobium meliloti 2011 (Prokaryotes > Bacteria > Alphaproteobacteria > Sinorhizobium)
Genes are placed on KEGG's reference pathway by orthology. The organism may not use every step.
Class: Metabolism > Energy metabolism

Denitrification, nitrate => nitrogen (module M00529, complete in this genome)
Step 1: Nitrate <=> Nitrite. Nitrite + Acceptor + H2O <=> Nitrate + Reduced acceptor (R00798, EC 1.7.99.-). Catalysed by assimilatory nitrate reductase catalytic subunit: narB (SM2011_b20986); nitrate reductase (cytochrome): napA (SM2011_a1236); nitrate reductase (cytochrome), electron transfer subunit: napB (SM2011_a1233).
- Alternative to step 1: Nitrate => Nitrite. 2 Ferrocytochrome + Nitrate <=> 2 Ferricytochrome + Nitrite + H2O (R03071, EC 1.9.6.1). Catalysed by nitrate reductase (cytochrome): napA.
Step 2: Nitrite => Nitric oxide. Nitric oxide + H2O + Ferricytochrome c <=> Nitrite + Ferrocytochrome c + H+ (R00783, EC 1.7.2.1). Catalysed by nitrite reductase (NO-forming): nirK (SM2011_a1250). Alternatively: Nitric oxide + H2O + Oxidized azurin <=> Nitrite + Reduced azurin + H+ (R00785, EC 1.7.2.1). Catalysed by nitrite reductase (NO-forming): nirK.
Step 3: Nitric oxide => Nitrous oxide. 2 Nitric oxide + 2 Ferrocytochrome c + 2 H+ <=> Nitrous oxide + 2 Ferricytochrome c + H2O (R00294, EC 1.7.2.5). Catalysed by nitric oxide reductase subunit C: norC (SM2011_a1276); nitric oxide reductase subunit B: norB (SM2011_a1273).
Step 4: Nitrous oxide => Nitrogen. Nitrogen + 2 Ferricytochrome c + H2O <=> Nitrous oxide + 2 Ferrocytochrome c + 2 H+ (R02804, EC 1.7.2.4). Catalysed by nitrous-oxide reductase: nosZ (SM2011_a1182).

Assimilatory nitrate reduction, nitrate => ammonia (module M00531, complete in this genome)
Step 1: Nitrate <=> Nitrite. Reaction R00798 (narB, napA, napB), as in step 1 of module M00529.
Step 2: Nitrite => Ammonia. Ammonia + 3 NAD+ + 2 H2O <=> Nitrite + 3 NADH + 3 H+ (R00787, EC 1.7.1.4). Catalysed by nitrite reductase [NAD(P)H] small subunit: nirD (SM2011_b20985); nitrite reductase [NAD(P)H] large subunit: nirB (SM2011_b20984). Alternatively: Ammonia + 3 NADP+ + 2 H2O <=> Nitrite + 3 NADPH + 3 H+ (R00789, EC 1.7.1.4). Catalysed by nitrite reductase [NAD(P)H] small subunit: nirD; nitrite reductase [NAD(P)H] large subunit: nirB.

Further reactions
- Nitrogen => Ammonia. 16 ATP + Nitrogen + 8 Reduced ferredoxin + 8 H+ + 16 H2O <=> 16 Orthophosphate + 16 ADP + 8 Oxidized ferredoxin + 2 Ammonia + Hydrogen (R05185, EC 1.18.6.1). Catalysed by nitrogenase molybdenum-iron protein alpha chain: nifD (SM2011_a0827); nitrogenase iron protein NifH: nifH (SM2011_a0825); nitrogenase molybdenum-iron protein beta chain: nifK (SM2011_a0829).
- Carbamoyl phosphate => Carbamate. ATP + Carbamate <=> ADP + Carbamoyl phosphate (R01395, EC 2.7.2.2). Catalysed by carbamate kinase: arcC (SM2011_a0697).
- Ammonia => L-Glutamine. ATP + L-Glutamate + Ammonia <=> ADP + Orthophosphate + L-Glutamine (R00253, EC 6.3.1.2). Catalysed by glutamine synthetase: SM2011_c00762, glnA (SM2011_c00948), puuA (SM2011_c01973), SM2011_c01594, SM2011_c02352, glnII (SM2011_b20745).
- L-Glutamate <=> Ammonia. L-Glutamate + NAD+ + H2O <=> 2-Oxoglutarate + Ammonia + NADH + H+ (R00243, EC 1.4.1.2). Catalysed by glutamate dehydrogenase: SM2011_c04085.
- L-Glutamate <=> Ammonia. L-Glutamate + NADP+ + H2O <=> 2-Oxoglutarate + Ammonia + NADPH + H+ (R00248, EC 1.4.1.13, 1.4.1.4). Catalysed by glutamate dehydrogenase (NADP+): gdhA (SM2011_a0228); glutamate synthase (NADPH) large chain: gltB (SM2011_c04028); glutamate synthase (NADPH) small chain: gltD (SM2011_c04026).
- L-Glutamine => L-Glutamate. 2 L-Glutamate + NADP+ <=> L-Glutamine + 2-Oxoglutarate + NADPH + H+ (R00114, EC 1.4.1.13). Catalysed by glutamate synthase (NADPH) large chain: gltB; glutamate synthase (NADPH) small chain: gltD.
- CO2 => HCO3-. HCO3- + H+ <=> CO2 + H2O (R10092, EC 4.2.1.1). Catalysed by carbonic anhydrase: cynT (SM2011_c04083); carbonic anhydrase: cah (SM2011_a0045).
- 2-Nitropropane => Nitrite. Ethylnitronate + Oxygen + Reduced FMN <=> Acetaldehyde + Nitrite + FMN + H2O (R00025, EC 1.13.12.16). Catalysed by nitronate monooxygenase: SM2011_c02150.

Other genes on the map
- SM2011_b20436: putative nitrate transporter [K02575]
- nrtA (SM2011_a0585): Nitrate transporter,periplasmic nitrate binding protein [K15576]
- nrtB (SM2011_a0583): Nitrate transporter,permease [K15577]
- nrtC (SM2011_a0581): Nitrate transporter,ATP binding protein [K15578; EC 7.3.2.4]

Modules complete in this genome
- Denitrification, nitrate => nitrogen (M00529)
- Assimilatory nitrate reduction, nitrate => ammonia (M00531)
- Nitrogen fixation, nitrogen => ammonia (M00175)
